One subsystem of AGORA2 Escherichia coli DEC9B, a genome-scale metabolic model of Escherichia coli DEC9B, version 2.01: 21 reactions and 20 genes.

1. acetyl-CoA C-acyltransferase (butanoyl-CoA) (r), EC 2.3.1.16
   Acetyl-CoA + Butanoyl-CoA <=> 3-Oxohexanoyl-CoA + Coenzyme A  (cytosol)
   Genes: (BD08_RS03105 or WP_000531954.1 or BD08_RS11585 or WP_000438727.1) or (BD08_RS03105 or WP_000656033.1 or BD08_RS08525 or BD08_RS11585)

2. acetyl-CoA C-acyltransferase (hexanoyl-CoA) (r), EC 2.3.1.16
   Acetyl-CoA + Hexanoyl-CoA (n-C6:0CoA) <=> 3-Oxooctanoyl-CoA + Coenzyme A  (cytosol)
   Genes: WP_000531954.1 or BD08_RS03105 or BD08_RS11585 or WP_000438727.1

3. acetyl-CoA C-acyltransferase (octanoyl-CoA) (r), EC 2.3.1.16
   Acetyl-CoA + Octanoyl-CoA (n-C8:0CoA) <=> 3-Oxodecanoyl-CoA + Coenzyme A  (cytosol)
   Genes: WP_000531954.1 or BD08_RS03105 or BD08_RS11585 or WP_000438727.1

4. acetyl-CoA C-acyltransferase (decanoyl-CoA) (r), EC 2.3.1.16
   Acetyl-CoA + Decanoyl-CoA (n-C10:0CoA) <=> 3-Oxododecanoyl-CoA + Coenzyme A  (cytosol)
   Genes: BD08_RS11585 or WP_000438727.1 or WP_000531954.1 or BD08_RS03105

5. acetyl-CoA C-acyltransferase (dodecanoyl-CoA) (r), EC 2.3.1.16
   Acetyl-CoA + Dodecanoyl-CoA (n-C12:0CoA) <=> 3-Oxotetradecanoyl-CoA + Coenzyme A  (cytosol)
   Genes: WP_000438727.1 or BD08_RS11585 or WP_000531954.1 or BD08_RS03105

6. acetyl-CoA C-acyltransferase (tetradecanoyl-CoA) (r), EC 2.3.1.16
   Acetyl-CoA + Tetradecanoyl-CoA (n-C14:0CoA) <=> 3-oxopalmitoyl-CoA(4-) + Coenzyme A  (cytosol)
   Genes: BD08_RS03105 or WP_000531954.1 or WP_000438727.1 or BD08_RS11585

7. O-Acylcarnitine acylhydrolase
   Water + O-Acylcarnitine <=> R total + L-Carnitine + proton  (cytosol)
   Genes: WP_000815449.1 or BD08_RS20220

8. crotonobetainyl-CoA: carnitine CoA transferase, EC 2.8.3.21
   L-Carnitine + crotonobetainyl-CoA <=> L-Carnitinyl-CoA + crotonobetaine  (cytosol)
   Genes: BD08_RS00145

9. Butyrobetainyl-CoA conversion to crotonobetainyl-CoA
   gamma-butyrobetainyl-CoA + Nicotinamide adenine dinucleotide <=> crotonobetainyl-CoA + proton + Nicotinamide adenine dinucleotide - reduced  (cytosol)

10. Acylcoa Hydrolase, Cis, Cis-11, 14-Eicosadienoyl Coenzyme A
   cis,cis-11,14-eicosadienoyl-CoA + Water => Coenzyme A + Cis,Cis-11,14-Eicosadienoic Acid + proton  (cytosol)
   Genes: BD08_RS22050 or BD08_RS12770

11. (13Z,16Z)-Docosadi-13,16-enoyl-CoA hydrolase
   (13Z,16Z)-Docosadi-13,16-enoyl-CoA + Water <=> Coenzyme A + 13,16-Docosadienoic acid + 2 proton  (cytosol)
   Genes: BD08_RS22050 or BD08_RS12770

12. fatty-acyl-ACP hydrolase, EC 3.1.2.21
   Water + Octanoyl-ACP (n-C8:0ACP) => acyl carrier protein + proton + octanoate (n-C8:0)  (cytosol)
   Genes: BD08_RS22050 or BD08_RS12770

13. Acetyl Coenzyme A Acp Transacylase, EC 2.3.1.38
   acyl carrier protein + Acetyl-CoA <=> Acetyl-ACP + Coenzyme A  (cytosol)
   Genes: BD08_RS18545 and BD08_RS18525

14. fatty-acyl-ACP hydrolase
   Decanoyl-ACP (n-C10:0ACP) + Water <=> acyl carrier protein + caprate + proton  (cytosol)
   Genes: BD08_RS12770 or BD08_RS22050

15. Malonyl Coenzyme A-Acp Transacylase, EC 2.3.1.85
   acyl carrier protein + Malonyl-CoA <=> Coenzyme A + Malonyl-[acyl-carrier protein]  (cytosol)
   Genes: WP_000191354.1 or BD08_RS18540

16. (3S)-3-Hydroxyacyl-CoA:NAD+ oxidoreductase
   (S)-3-Hydroxyacyl-CoA + Nicotinamide adenine dinucleotide <=> 3-Oxoacyl-CoA + proton + Nicotinamide adenine dinucleotide - reduced  (cytosol)
   Genes: BD08_RS11590 or BD08_RS03100

17. Palmitoyl Coenzyme A Hydrolase, EC 3.1.2.2
   clupanodonyl CoA + Water => clupanodonic acid + Coenzyme A + proton  (cytosol)
   Genes: BD08_RS12770 or BD08_RS22050

18. Palmitoyl Coenzyme A Hydrolase, EC 3.1.2.2
   11Z,14Z,17Z-Eicosatrienoyl Coenzyme A + Water => 11,14,17-Eicosatrienoic acid + Coenzyme A + proton  (cytosol)
   Genes: BD08_RS22050 or BD08_RS12770

19. Palmitoyl Coenzyme A Hydrolase, EC 3.1.2.2
   adrenyl coenzyme A + Water => adrenic acid + Coenzyme A + proton  (cytosol)
   Genes: BD08_RS12770 or BD08_RS22050

20. Palmitoyl-CoA:retinol O-acyltransferase
   O2 + Palmitoyl-CoA (n-C16:0CoA) + All-trans-Retinol => Retinyl Palmitate + Coenzyme A + Water  (cytosol)
   Genes: WP_000086722.1 or BD08_RS11800

21. (5-Glutamyl)-Peptide:Amino-Acid 5-Glutamyltransferase Arachidonic Acid Metabolism, EC 3.4.19.14
   Water + leukotriene C4(2-) <=> L-glutamate + Leukotriene D4  (cytosol)
   Genes: WP_000513775.1

Subsystem: Fatty acid oxidation